One subsystem of Brevundimonas-naejangsanensis (paromita98/RECONSTRUCTION-OF-GENOME-SCALE-METABOLIC-MODEL), a genome-scale metabolic model of Brevundimonas naejangsanensis: 36 reactions and 12 genes.

reaction | equation | compartment | EC | gene rule | PMID
ATP:D-glucose 6-phosphotransferase | D-Glucose + ATP → H+ + ADP + D-glucose-6-phosphate | cytosol | 2.7.1.1, 2.7.1.2 | NZ_CP032707_1_1500197_1499268 | -
D-glucose-6-phosphate aldose-ketose-isomerase | D-glucose-6-phosphate ⇌ D-fructose-6-phosphate | cytosol | 5.3.1.9 | NZ_CP032707_1_1028487_1030004 | -
D-Fructose 6-phosphate:D-glyceraldehyde-3-phosphate glycolaldehyde transferase | D-fructose-6-phosphate + Glyceraldehyde3-phosphate ⇌ D-Xylulose5-phosphate + D-Erythrose4-phosphate | cytosol | 2.2.1.1 | NZ_CP032707_1_1823219_1821258 | -
D-Ribulose-5-phosphate 3-epimerase | D-Ribulose5-phosphate ⇌ D-Xylulose5-phosphate | cytosol | 5.1.3.1 | NZ_CP032707_1_1003062_1003658 | -
D-Xylulose 5-phosphate D-glyceraldehyde-3-phosphate-lyase (adding phosphate; acetyl-phosphate-forming) | Phosphate + D-Xylulose5-phosphate → H2O + Acetylphosphate + Glyceraldehyde3-phosphate | cytosol | 4.1.2.9 | - | -
D-Glyceraldehyde-3-phosphate:NAD+ oxidoreductase(phosphorylating) | Phosphate + NAD + Glyceraldehyde3-phosphate ⇌ H+ + NADH + 1,3-Bisphospho-D-glycerate | cytosol | 1.2.1.12 | NZ_CP032707_1_1816920_1815919 | -
ATP:3-phospho-D-glycerate 1-phosphotransferase | ATP + 3-Phosphoglycerate ⇌ ADP + 1,3-Bisphospho-D-glycerate | cytosol | 2.7.2.3 | NZ_CP032707_1_1815306_1814122 | -
Sedoheptulose-7-phosphate:D-glyceraldehyde-3-phosphate glycolaldehyde transferase | Glyceraldehyde3-phosphate + Sedoheptulose7-phosphate ⇌ ribose-5-phosphate + D-Xylulose5-phosphate | cytosol | 2.2.1.1 | NZ_CP032707_1_1823219_1821258 | -
D-ribose-5-phosphate aldose-ketose-isomerase | ribose-5-phosphate ⇌ D-Ribulose5-phosphate | cytosol | 5.3.1.6 | NZ_CP032707_1_2812701_2812024 | -
D-ribose-5-phosphate aldose-ketose-isomerase | alpha-D-Ribose 5-phosphate ⇌ D-Ribulose5-phosphate | cytosol | 5.3.1.6 | NZ_CP032707_1_2812701_2812024 | -
sedoheptulose-7-phosphate:D-glyceraldehyde-3-phosphate glycolaldehydetransferase | ribose-5-phosphate + Aminofructose 6-phosphate ⇌ Sedoheptulose7-phosphate + Iminoerythrose 4-phosphate | cytosol | 2.2.1.1 | NZ_CP032707_1_1823219_1821258 | -
sedoheptulose-7-phosphate:D-glyceraldehyde-3-phosphate glyceronetransferase | Glyceraldehyde3-phosphate + Sedoheptulose7-phosphate ⇌ D-fructose-6-phosphate + D-Erythrose4-phosphate | cytosol | 2.2.1.2 | NZ_CP032707_1_826373_827023 | -
beta-D-Glucose 6-phosphate ketol-isomerase | beta-D-Glucose 6-phosphate ⇌ D-fructose-6-phosphate | cytosol | 5.3.1.9 | NZ_CP032707_1_1028487_1030004 | -
beta-D-Fructose 6-phosphate:D-glyceraldehyde-3-phosphate glycolaldehyde transferase | Glyceraldehyde3-phosphate + 6-O-phosphonato-beta-D-fructofuranose ⇌ D-Xylulose5-phosphate + D-Erythrose4-phosphate | cytosol | 2.2.1.1 | NZ_CP032707_1_1823219_1821258 | -
D-xylulose-5-phosphate:thiamin diphosphate glycolaldehydetransferase | TPP + D-Xylulose5-phosphate ⇌ Glyceraldehyde3-phosphate + 2-(1,2-Dihydroxyethyl)-TPP | cytosol | 2.2.1.1 | NZ_CP032707_1_1823219_1821258 | -
Sedoheptulose-7-phosphate:D-glyceraldehyde-3-phosphate glycolaldehyde transferase | Glyceraldehyde3-phosphate + Sedoheptulose7-phosphate ⇌ D-Xylulose5-phosphate + alpha-D-Ribose 5-phosphate | cytosol | 2.2.1.1 | NZ_CP032707_1_1823219_1821258 | -
sedoheptulose-7-phosphate:D-glyceraldehyde-3-phosphate glycolaldehydetransferase | Aminofructose 6-phosphate + alpha-D-Ribose 5-phosphate ⇌ Sedoheptulose7-phosphate + Iminoerythrose 4-phosphate | cytosol | 2.2.1.1 | NZ_CP032707_1_1823219_1821258 | -
D-Sedoheptulose-7-phosphate:thiamin diphosphate glycolaldehydetransferase | TPP + Sedoheptulose7-phosphate ⇌ ribose-5-phosphate + 2-(1,2-Dihydroxyethyl)-TPP | cytosol | 2.2.1.1 | NZ_CP032707_1_1823219_1821258 | -
D-Sedoheptulose-7-phosphate:thiamin diphosphate glycolaldehydetransferase | TPP + Sedoheptulose7-phosphate ⇌ 2-(1,2-Dihydroxyethyl)-TPP + alpha-D-Ribose 5-phosphate | cytosol | 2.2.1.1 | NZ_CP032707_1_1823219_1821258 | -
ATP:acetate phosphotransferase | ATP + Acetate ⇌ ADP + Acetylphosphate | cytosol | 2.7.2.15, 2.7.2.1 | NZ_CP032707_1_1821008_1819830 | -
alpha-D-Glucose 6-phosphate ketol-isomerase | D-glucose-6-phosphate ⇌ beta-D-Glucose 6-phosphate | cytosol | 5.3.1.9 | NZ_CP032707_1_1028487_1030004 | -
2-phospho-D-glycerate hydro-lyase (phosphoenolpyruvate-forming) | 2-Phospho-D-glycerate ⇌ H2O + Phosphoenolpyruvate | cytosol | 4.2.1.11 | NZ_CP032707_1_2659360_2658086 | -
ATP:pyruvate 2-O-phosphotransferase | H+ + ADP + Phosphoenolpyruvate → Pyruvate + ATP | cytosol | 2.7.1.40 | NZ_CP032707_1_474819_473431 | -
GTP:pyruvate 2-O-phosphotransferase | H+ + Phosphoenolpyruvate + GDP → Pyruvate + GTP | cytosol | 2.7.1.40 | NZ_CP032707_1_474819_473431 | -
CTP:pyruvate 2-O-phosphotransferase | H+ + Phosphoenolpyruvate + CDP → Pyruvate + CTP | cytosol | 2.7.1.40 | NZ_CP032707_1_474819_473431 | -
UTP:pyruvate 2-O-phosphotransferase | H+ + UDP + Phosphoenolpyruvate → Pyruvate + UTP | cytosol | 2.7.1.40 | NZ_CP032707_1_474819_473431 | -
ITP:pyruvate 2-O-phosphotransferase | H+ + Phosphoenolpyruvate + IDP → Pyruvate + ITP | cytosol | 2.7.1.40 | NZ_CP032707_1_474819_473431 | -
dATP:pyruvate 2-O-phosphotransferase | H+ + Phosphoenolpyruvate + dADP → Pyruvate + dATP | cytosol | 2.7.1.40 | NZ_CP032707_1_474819_473431 | -
dGTP:pyruvate 2-O-phosphotransferase | H+ + Phosphoenolpyruvate + dGDP → Pyruvate + dGTP | cytosol | 2.7.1.40 | NZ_CP032707_1_474819_473431 | -
NTP:pyruvate O2-phosphotransferase | H+ + Phosphoenolpyruvate + NDP → Pyruvate + NTP | cytosol | 2.7.1.40 | NZ_CP032707_1_474819_473431 | -
2-Phospho-D-glycerate 2,3-phosphomutase | 2-Phospho-D-glycerate ⇌ 3-Phosphoglycerate | cytosol | 5.4.2.11, 3.1.3.13 | NZ_CP032707_1_951244_950531 | -
ATP:beta-D-glucose 6-phosphotransferase | ATP + beta-D-Glucose → H+ + ADP + beta-D-Glucose 6-phosphate | cytosol | 2.7.1.1, 2.7.1.2 | NZ_CP032707_1_1500197_1499268 | -
3-Phospho-D-erythronate hydro-lyase | 3-Phospho-D-erythronate ⇌ H2O + Phosphoenol-4-deoxy-3-tetrulosonate | cytosol | 4.2.1.11 | NZ_CP032707_1_2659360_2658086 | -
ATP:alpha-D-glucose 6-phosphotransferase | ATP + ALPHA-D-GLUCOSE → H+ + ADP + 6-O-phosphonato-alpha-D-glucopyranose | cytosol | 2.7.1.1, 2.7.1.2 | NZ_CP032707_1_1500197_1499268 | -
alpha-D-Glucose 6-phosphate ketol-isomerase | 6-O-phosphonato-alpha-D-glucopyranose ⇌ 6-O-phosphonato-beta-D-fructofuranose | cytosol | 5.3.1.9 | NZ_CP032707_1_1028487_1030004 | -
Ribulose Phosphate 3 Epimerase | L-ribulose-5-phosphate ⇌ L-Xylulose 5-phosphate | cytosol | 5.1.3.1 | NZ_CP032707_1_1003062_1003658 | -

Genes: NZ_CP032707_1_474819_473431, NZ_CP032707_1_1500197_1499268, NZ_CP032707_1_1821008_1819830, NZ_CP032707_1_2659360_2658086, NZ_CP032707_1_1028487_1030004, NZ_CP032707_1_2812701_2812024, NZ_CP032707_1_1816920_1815919, NZ_CP032707_1_1823219_1821258, NZ_CP032707_1_1815306_1814122, NZ_CP032707_1_951244_950531, NZ_CP032707_1_1003062_1003658, NZ_CP032707_1_826373_827023

Subsystem: Bifidobacterium shunt